model_rs_dm (Subasree514/Flux_Simulations), a genome-scale metabolic model of an organism or community that the file does not name: subsystems with one or two reactions

Gluconeogenesis
- L-Malate + NAD => CARBON-DIOXIDE + NADH + Pyruvate in the mitochondrion. MALIC-NAD-RXN:Malate dehydrogenase (oxaloacetate decarboxylating) (EC 1.1.1.38), no gene assigned.

Choline Biosynthesis
- PHOSPHORYL-ETHANOLAMINE + S-ADENOSYLMETHIONINE => ADENOSYL-HOMO-CYS + N-methylethanolamine phosphate + H+ in the cytoplasm. 2.1.1.103-RXN, no gene assigned.

coniferin metabolism
- CONIFERYL-ALCOHOL + UDP_GLUCOSE => coniferin + H+ + UDP in the cytoplasm. 2.4.1.111-RXN:Coniferyl-alcohol glucosyltransferase, no gene assigned.
- coniferin + H2O => CONIFERYL-ALCOHOL + beta-D-Glucose in the cytoplasm. CONIFERIN-BETA-GLUCOSIDASE-RXN:Coniferin β-glucosidase (EC 3.2.1.126), no gene assigned.

galactolipid biosynthesis I
- UDP-D-Galactose [cytoplasm] + 1,2-Diacyl-sn-glycerol [plastid] => D-Galactosyl-12-diacyl-glycerols [plastid] + H+ [cytoplasm] + UDP [cytoplasm]. 2.4.1.46-RXN:UDP-galactose:DAG galactosyltransferase, no gene assigned.
- UDP-D-Galactose [cytoplasm] + D-Galactosyl-12-diacyl-glycerols [plastid] => Galactosyl-galactosyl-diacyl-glycerols [plastid] + H+ [cytoplasm] + UDP [cytoplasm]. RXN-1225:digalactosyldiacylglycerol synthase (EC 2.4.1.241), no gene assigned.

L-ascorbate biosynthesis I (plants, L-galactose pathway)
- GTP + MANNOSE-1P + H+ => GDP-MANNOSE + PPi in the cytoplasm. 2.7.7.13-RXN:Mannose-1-phosphate guanylyltransferase, no gene assigned.
- FRUCTOSE-6P <=> MANNOSE-6P in the cytoplasm. MANNPISOM-RXN:Mannose-6-phosphate isomerase (EC 5.3.1.8), no gene assigned.

GDP-α-D-glucose biosynthesis
- GLC-1-P + GTP + H+ => GDP-D-GLUCOSE + PPi in the cytoplasm. 2.7.7.34-RXN:Glucose-1-phosphate guanylyltransferase, no gene assigned.

Phosphatidylinositol Biosynthesis
- CDPDIACYLGLYCEROL [plastid] + MYO-INOSITOL [cytoplasm] => CMP [plastid] + L-1-phosphatidyl-inositols [endoplasmic reticulum] + H+ [cytoplasm]. 2.7.8.11-RXN:phosphatidylinositol synthase, no gene assigned.

polyhydroxybutanoate biosynthesis
- ACETOACETYL-COA + CO-A => 2 ACETYL-COA in the peroxisome. ACETYL-COA-ACETYLTRANSFER-RXN:Acetyl-CoA C-acetyltransferase (EC 2.3.1.9), no gene assigned.

fatty acid biosynthesis initiation (type II)
- ACETYL-COA + ATP + H2CO3 => ADP + MALONYL-COA + H+ + Pi in the plastid. ACETYL-COA-CARBOXYLTRANSFER-RXN:Acetyl-CoA carboxylase (EC 6.4.1.2), no gene assigned.

L-methionine degradation I (to L-homocysteine)
- ADENOSYL-HOMO-CYS + H2O => Adenosine + HOMO-CYS in the cytoplasm. ADENOSYLHOMOCYSTEINASE-RXN:Adenosylhomocysteinase (EC 3.3.1.1), no gene assigned.

glycine biosynthesis III
- Glyoxalate + L-ALPHA-ALANINE => Glycine + Pyruvate in the peroxisome. ALANINE--GLYOXYLATE-AMINOTRANSFERASE-RXN:Alanine--glyoxylate aminotransferase (EC 2.6.1.44), no gene assigned.

purine nucleotides degradation I (plants)
- AMP + H+ + H2O => NH3 + IMP in the cytoplasm. AMP-DEAMINASE-RXN:NIL (EC 3.5.4.6), no gene assigned.

L-asparagine biosynthesis II
- NH3 + ATP + L-ASPARTATE => AMP + L-Asparagine + PPi + H+ in the cytoplasm. ASNSYNA-RXN:Aspartate--ammonia ligase (EC 6.3.1.1), no gene assigned.

L-asparagine degradation I
- L-Asparagine + H2O => NH3 + L-ASPARTATE in the cytoplasm. ASPARAGHYD-RXN:Asparaginase (EC 3.5.1.1), no gene assigned.

acetyl-CoA biosynthesis from citrate
- ATP + Citrate + CO-A => ACETYL-COA + ADP + OXALACETIC_ACID + Pi in the cytoplasm. ATP-CITRATE-PRO-S--LYASE-RXN:ATP-citrate (pro-S-)-lyase (EC 2.3.3.8), no gene assigned.

L-leucine degradation III
- 2-KETOGLUTARATE + L-Leucine <=> 2K-4CH3-PENTANOATE + L-Glutamate in the mitochondrion. BRANCHED-CHAINAMINOTRANSFERLEU-RXN:Branched-chain amino acid aminotransferase (EC 2.6.1.42), no gene assigned.
- 2-KETOGLUTARATE + L-Leucine <=> 2K-4CH3-PENTANOATE + L-Glutamate in the plastid. BRANCHED-CHAINAMINOTRANSFERLEU-RXN:Branched-chain amino acid aminotransferase (EC 2.6.1.42), no gene assigned.

L-citrulline degradation
- NH3 + ATP + CARBON-DIOXIDE <=> ADP + CARBAMOYL-P + 2 H+ in the plastid. CARBAMATE-KINASE-RXN:Carbamate kinase (EC 2.7.2.2), no gene assigned.

L-phenylalanine biosynthesis II
- L-arogenate + H+ => CARBON-DIOXIDE + L-Phenylalanine + H2O in the plastid. CARBOXYCYCLOHEXADIENYL-DEHYDRATASE-RXN:Carboxycyclohexadienyl dehydratase (EC 4.2.1.91), no gene assigned.

L-methionine biosynthesis II
- ATP + HOMO-SER => ADP + O-PHOSPHO-L-HOMOSERINE + H+ in the plastid. HOMOSERKIN-RXN:Homoserine kinase (EC 2.7.1.39), no gene assigned.
- L-Cysteine + O-PHOSPHO-L-HOMOSERINE => L-CYSTATHIONINE + Pi in the plastid. CYSPH-RXN:NIL (EC 2.5.1.-), no gene assigned.

homocysteine and cysteine interconversion
- L-CYSTATHIONINE + H2O => NH3 + HOMO-CYS + Pyruvate in the plastid. CYSTATHIONINE-BETA-LYASE-RXN:Cystathionine β-lyase (EC 4.4.1.8), no gene assigned.
- L-CYSTATHIONINE + H2O => 2-OXOBUTANOATE + NH3 + L-Cysteine in the plastid. RXN-15130:Cystathionine γ-lyase (EC 4.4.1.1), no gene assigned.

tetrahydrofolate biosynthesis II
- Dihydrofolate + NADPH + H+ => NADP + Tetrahydrofolate in the mitochondrion. DIHYDROFOLATEREDUCT-RXN:Dihydrofolate reductase (EC 1.5.1.3), no gene assigned.

formaldehyde assimilation III (dihydroxyacetone cycle)
- FRUCTOSE-16-DIPHOSPHATE + H2O => FRUCTOSE-6P + Pi in the cytoplasm. F16BDEPHOS-RXN:Fructose-bisphosphatase (EC 3.1.3.11), no gene assigned.
- FRUCTOSE-16-DIPHOSPHATE + H2O => FRUCTOSE-6P + Pi in the plastid. F16BDEPHOS-RXN:Fructose-bisphosphatase (EC 3.1.3.11), no gene assigned.

iron reduction and absorption
- 2 FeIII + NADH => 2 FeII + NAD + H+ in the cytoplasm. FERRIC-CHELATE-REDUCTASE-RXN:Ferric-chelate reductase (EC 1.16.1.7), no gene assigned.

tetrahydrofolate biosynthesis I
- 10-FORMYL-THF + 5-PHOSPHO-RIBOSYL-GLYCINEAMIDE => 5-P-RIBOSYL-N-FORMYLGLYCINEAMIDE + H+ + Tetrahydrofolate in the plastid. GART-RXN:Phosphoribosylglycinamide formyltransferase (EC 2.1.2.2), no gene assigned.
- 5-10-METHENYL-THF + H2O => 10-FORMYL-THF + H+ in the cytoplasm. METHENYLTHFCYCLOHYDRO-RXN:Methenyltetrahydrofolate cyclohydrolase (EC 3.5.4.9), no gene assigned.

trehalose degradation II (cytosolic)
- ATP + beta-D-Glucose => ADP + GLC-6-P + H+ in the cytoplasm. GLUCOKIN-RXN:Glucokinase (EC 2.7.1.2), no gene assigned.
- ATP + beta-D-Glucose => ADP + GLC-6-P + H+ in the plastid. GLUCOKIN-RXN:Glucokinase (EC 2.7.1.2), no gene assigned.

L-alanine degradation II (to D-lactate)
- L-Glutamate + NAD + H2O => 2-KETOGLUTARATE + NH3 + NADH + H+ in the mitochondrion. GLUTAMATE-DEHYDROGENASE-RXN:Glutamate dehydrogenase (EC 1.4.1.2), no gene assigned.

L-arginine biosynthesis II (acetyl cycle)
- L-Glutamate + N-ALPHA-ACETYLORNITHINE => ACETYL-GLU + L-ORNITHINE in the plastid. GLUTAMATE-N-ACETYLTRANSFERASE-RXN:Glutamate N-acetyltransferase (EC 2.3.1.35), no gene assigned.

ammonia assimilation cycle II
- 2-KETOGLUTARATE + L-Glutamine + 2 H+ + 2 Reduced_ferredoxins => 2 L-Glutamate + 2 Oxidized_ferredoxins in the plastid. GLUTAMATE-SYNTHASE-FERREDOXIN-RXN:Glutamate synthase (ferredoxin) (EC 1.4.7.1), no gene assigned.
- 2-KETOGLUTARATE + L-Glutamine + NADH + H+ => 2 L-Glutamate + NAD in the plastid. GLUTAMATE-SYNTHASE-NADH-RXN:NIL (EC 1.4.1.14), no gene assigned.

glutathione-peroxide redox reactions
- NADPH + OXIDIZED-GLUTATHIONE + H+ => 2 GSH + NADP in the mitochondrion. GLUTATHIONE-REDUCT-NADPH-RXN:Glutathione reductase (NADPH) (EC 1.8.1.7), no gene assigned.
- NADPH + OXIDIZED-GLUTATHIONE + H+ => 2 GSH + NADP in the plastid. GLUTATHIONE-REDUCT-NADPH-RXN:Glutathione reductase (NADPH) (EC 1.8.1.7), no gene assigned.

L-proline biosynthesis I (from L-glutamate)
- ATP + L-Glutamate => ADP + L-GLUTAMATE-5-P in the cytoplasm. GLUTKIN-RXN:Glutamate 5-kinase (EC 2.7.2.11), no gene assigned.
- L-GLUTAMATE-5-P + NADPH + H+ => L-GLUTAMATE-GAMMA-SEMIALDEHYDE_c + NADP + Pi in the cytoplasm. GLUTSEMIALDEHYDROG-RXN (EC 1.2.1.41), no gene assigned.

CDP-diacylglycerol biosynthesis II
- DIHYDROXY-ACETONE-PHOSPHATE + NADH + H+ => GLYCEROL-3P + NAD in the cytoplasm. GLYC3PDEHYDROGBIOSYN-RXN:Glycerol-3-phosphate dehydrogenase (NAD(P)+) (EC 1.1.1.94), no gene assigned.

L-homoserine biosynthesis
- L-ASPARTATE-SEMIALDEHYDE + NADPH + H+ => HOMO-SER + NADP in the plastid. HOMOSERDEHYDROG-RXN:Homoserine dehydrogenase (EC 1.1.1.3), no gene assigned.
- L-ASPARTATE-SEMIALDEHYDE + NADH + H+ => HOMO-SER + NAD in the plastid. HOMOSERDEHYDROG-RXN:Homoserine dehydrogenase (EC 1.1.1.3), no gene assigned.

mevalonate degradation
- 3-HYDROXY-3-METHYL-GLUTARYL-COA => 3-KETOBUTYRATE + ACETYL-COA in the mitochondrion. HYDROXYMETHYLGLUTARYL-COA-LYASE-RXN:Hydroxymethylglutaryl-CoA lyase (EC 4.1.3.4), no gene assigned.

glyoxylate cycle
- THREO-DS-ISO-CITRATE => Glyoxalate + Succinate in the peroxisome. ISOCIT-CLEAV-RXN:Isocitrate lyase (EC 4.1.3.1), no gene assigned.
- ACETYL-COA + Glyoxalate + H2O => CO-A + L-Malate + H+ in the peroxisome. MALSYN-RXN:NIL (EC 2.3.3.9), no gene assigned.

methylerythritol phosphate pathway II
- HYDROXY-METHYL-BUTENYL-DIP + 2 H+ + 2 Reduced_ferredoxins => DELTA3-ISOPENTENYL-PP + 2 Oxidized_ferredoxins + H2O in the plastid. ISPH2-RXN:NIL (EC 1.17.1.2), no gene assigned.
- HYDROXY-METHYL-BUTENYL-DIP + 2 H+ + 2 Reduced_ferredoxins => prenyl diphosphate + 2 Oxidized_ferredoxins + H2O in the plastid. RXN0-884:NIL (EC 1.17.1.2), no gene assigned.

L-cysteine degradation II
- L-Cysteine + H2O => NH3 + H2S + Pyruvate in the cytoplasm. LCYSDESULF-RXN:NIL (EC 4.4.1.1), no gene assigned.

Lysophosphatidylglycerolbiosynthesis
- L-1-PHOSPHATIDYL-GLYCEROL-P [plastid] + H2O [cytoplasm] => Fatty-Acids [cytoplasm] + Lysophosphatidylglycerols [endoplasmic reticulum] + H+ [cytoplasm]. Lysophosphatidylglycerol biosynthesis (EC 3.1.1.4), no gene assigned.

myo-inositol biosynthesis
- GLC-6-P => 1-L-MYO-INOSITOL-1-P in the cytoplasm. MYO-INOSITOL-1-PHOSPHATE-SYNTHASE-RXN:myo-inositol-1-phosphate synthase (EC 5.5.1.4), no gene assigned.
- 1-L-MYO-INOSITOL-1-P + H2O => MYO-INOSITOL + Pi in the cytoplasm. MYO-INOSITOL-1OR-4-MONOPHOSPHATASE-RXN:Myo-inositol-1(or 4)-monophosphatase (EC 3.1.3.25), no gene assigned.

nitrate reduction II (assimilatory)
- NADH + Nitrate + H+ => NAD + Nitrite + H2O in the cytoplasm. NITRATE-REDUCTASE-NADH-RXN:NIL (EC 1.7.1.1), no gene assigned.

superpathway of glyoxylate cycle and fatty acid degradation
- ATP + OXALACETIC_ACID => ADP + CARBON-DIOXIDE + PHOSPHO-ENOL-PYRUVATE in the cytoplasm. PEPCARBOXYKIN-RXN:Phosphoenolpyruvate carboxykinase (ATP) (EC 4.1.1.49), no gene assigned.

diacylglycerol and triacylglycerol biosynthesis
- L-PHOSPHATIDATE + H2O => 1,2-Diacyl-sn-glycerol + Pi in the plastid. PHOSPHATIDATE-PHOSPHATASE-RXN:Phosphatidate phosphatase (EC 3.1.3.4), no gene assigned.

Lysophosphatidylcholinebiosynthesis
- PHOSPHATIDYL-CHOLINE [endoplasmic reticulum] + H2O [cytoplasm] => 2-Lysophosphatidylcholines [endoplasmic reticulum] + Fatty-Acids [cytoplasm] + H+ [cytoplasm]. PHOSPHOLIPASE-A2-RXN:Phospholipase (EC 3.1.1.4), no gene assigned.

L-tyrosine biosynthesis III
- L-Glutamate + Prephenate => 2-KETOGLUTARATE + L-arogenate in the plastid. PREPHENATE-TRANSAMINE-RXN:glutamate-prephenate aminotransferase (EC 2.6.1.79), no gene assigned.

PRPP biosynthesis
- ATP + RIBOSE_5P => AMP + H+ + PRPP in the plastid. PRPPSYN-RXN:NIL (EC 2.7.6.1), no gene assigned.

L-proline degradation I
- L-DELTA-PYRROLINE_5-CARBOXYLATE + NADP + 2 H2O => L-Glutamate + NADPH + H+ in the mitochondrion. PYRROLINECARBDEHYDROG-RXN:NIL (EC 1.2.1.88), no gene assigned.

pyruvate fermentation to acetate II
- CO-A + NAD + Pyruvate => ACETYL-COA + CARBON-DIOXIDE + NADH in the mitochondrion. PYRUVDEH-RXN:NIL (EC 1.2.1.-), no gene assigned.
- CO-A + NAD + Pyruvate => ACETYL-COA + CARBON-DIOXIDE + NADH in the plastid. PYRUVDEH-RXN:NIL (EC 1.2.1.-), no gene assigned.

ethanol degradation IV
- Ethanol + HYDROGEN-PEROXIDE => Acetaldehyde + 2 H2O in the cytoplasm. RXN66-1:NIL (EC 1.11.1.6), no gene assigned.

fructan degradation
- FRUCTAN + H2O => FRU in the vacuole. RXN-1841:NIL (EC 3.2.1.80), no gene assigned.

choline biosynthesis I
- H+ + L-Serine => CARBON-DIOXIDE + ETHANOL-AMINE in the cytoplasm. RXN-5641:NIL (EC 4.1.1.-), no gene assigned.

phosphatidylcholine biosynthesis IV
- N-methylethanolamine phosphate + S-ADENOSYLMETHIONINE => ADENOSYL-HOMO-CYS + N-dimethylethanolamine phosphate + H+ in the cytoplasm. RXN-5642:NIL (EC 2.1.1.103), no gene assigned.

L-tyrosine biosynthesis II
- L-arogenate + NADP => CARBON-DIOXIDE + NADPH + L-Tyrosine in the plastid. RXN-5682:NIL (EC 1.3.1.43), no gene assigned.

sulfite oxidation IV (sulfite oxidase)
- OXYGEN-MOLECULE + Sulfite + H2O => HYDROGEN-PEROXIDE + Sulfate in the mitochondrion. SULFITE-OXIDASE-RXN:Sulfite oxidase (EC 1.8.3.1), no gene assigned.

S-adenosyl-L-methionine biosynthesis
- ATP + L-Methionine + H2O => PPi + Pi + S-ADENOSYLMETHIONINE in the cytoplasm. S-ADENMETSYN-RXN:Methionine adenosyltransferase (EC 2.5.1.6), no gene assigned.

thioredoxin pathway
- NADPH + Oxidized thioredoxin + H+ => NADP + Reduced thioredoxin in the plastid. THIOREDOXIN-REDUCT-NADPH-RXN:Thioredoxin reductase (NADPH) (EC 1.8.1.9), no gene assigned.

hypoglycin biosynthesis
- L-Threonine => 2-OXOBUTANOATE + NH3 in the plastid. THREDEHYD-RXN:Threonine dehydratase (EC 4.3.1.19), no gene assigned.

glycine biosynthesis IV
- L-Threonine => Acetaldehyde + Glycine in the cytoplasm. THREONINE-ALDOLASE-RXN:Threonine aldolase (EC 4.1.2.5), no gene assigned.

L-threonine biosynthesis
- O-PHOSPHO-L-HOMOSERINE + H2O => Pi + L-Threonine in the plastid. THRESYN-RXN:Threonine synthase (EC 4.2.3.1), no gene assigned.

UDP-α-D-xylose biosynthesis
- 2 NAD + UDP_GLUCOSE + H2O => 2 NADH + 3 H+ + UDP-GLUCURONATE in the cytoplasm. UGD-RXN:NIL (EC 1.1.1.22), no gene assigned.
- H+ + UDP-GLUCURONATE => CARBON-DIOXIDE + UDP-D-XYLOSE in the cytoplasm. UDP-GLUCURONATE-DECARBOXYLASE-RXN:NIL (EC 4.1.1.35), no gene assigned.

urea degradation II
- 2 H+ + Urea + H2O => 2 NH3 + CARBON-DIOXIDE in the cytoplasm. UREASE-RXN:Urease (EC 3.5.1.5), no gene assigned.

Sufur metabolism
- OXYGEN-MOLECULE + H2O + Sulfite => HYDROGEN-PEROXIDE + Sulfate in the peroxisome. Sulfite oxidase,Peroxisomal (EC 1.8.3.1), no gene assigned.

N2 Metabolism
- ferrohemoglobin + Nitrite + 2 H+ => nitric oxide + ferrihemoglobin + H2O in the nucleus. Anaerobic nitrite reductase,Nucleus (EC 1.7.2.-), no gene assigned.